One subsystem of Generic genome-scale metabolic model of Homo sapiens (QuantitativeBiology/ai-hackathon-humangem), a genome-scale metabolic model of Homo sapiens: 4018 reactions and 538 genes (part 6 of 22).

- H+ [inner mitochondria] + histidine [mitochondria] -> H+ [mitochondria] + histidine [cytosol]. transport of histidine (cytosol to mitochondria), encoded by SLC25A2. PMID 14598172, 8132483. Closed in the default model.
- H+ [inner mitochondria] + histidine [cytosol] -> H+ [mitochondria] + histidine [mitochondria]. transport of histidine (cytosol to mitochondria), encoded by SLC25A2. Closed in the default model.
- Na+ [extracellular] + ornithine [cytosol] + proline [extracellular] -> Na+ [cytosol] + ornithine [extracellular] + proline [cytosol]. transport of ornithine and proline (cytosol to extracellular), encoded by SLC7A6. PMID 14770309, 14770310.
- ornithine [extracellular] + valine [cytosol] -> ornithine [cytosol] + valine [extracellular]. transport of ornithine and valine (cytosol to extracellular), encoded by SLC7A9 and SLC7A6 and SLC3A1. PMID 14770309, 14770310. Closed in the default model.
- Na+ [extracellular] + ornithine [cytosol] + valine [extracellular] -> Na+ [cytosol] + ornithine [extracellular] + valine [cytosol]. transport of ornithine and valine (cytosol to extracellular), encoded by SLC7A6. PMID 14770309, 14770310.
- ornithine [extracellular] + threonine [cytosol] -> ornithine [cytosol] + threonine [extracellular]. transport of ornithine and threonine (cytosol to extracellular), encoded by SLC7A9 and SLC7A6 and SLC3A1. PMID 14770309, 14770310. Closed in the default model.
- Na+ [extracellular] + ornithine [cytosol] + threonine [extracellular] -> Na+ [cytosol] + ornithine [extracellular] + threonine [cytosol]. transport of ornithine and threonine (cytosol to extracellular), encoded by SLC7A6. PMID 14770309, 14770310.
- homoserine [cytosol] + ornithine [extracellular] -> homoserine [extracellular] + ornithine [cytosol]. transport of homoserine and ornithine (cytosol to extracellular), encoded by SLC7A9 and SLC7A6 and SLC3A1. PMID 14770309, 14770310. Closed in the default model.
- isoleucine [cytosol] + ornithine [extracellular] -> isoleucine [extracellular] + ornithine [cytosol]. transport of isoleucine and ornithine (cytosol to extracellular), encoded by SLC7A9 and SLC7A6 and SLC3A1. PMID 14770309, 14770310. Closed in the default model.
- chloride [extracellular] + isoleucine [extracellular] + 2 Na+ [extracellular] -> chloride [cytosol] + isoleucine [cytosol] + 2 Na+ [cytosol]. transport of chloride and isoleucine (cytosol to extracellular), encoded by SLC6A14. Closed in the default model.
- isoleucine [cytosol] + lysine [extracellular] -> isoleucine [extracellular] + lysine [cytosol]. transport of isoleucine and lysine (cytosol to extracellular), encoded by SLC7A9 and SLC7A6 and SLC3A1. PMID 14770309, 14770310. Closed in the default model.
- chloride [extracellular] + isoleucine [extracellular] + Na+ [extracellular] -> chloride [cytosol] + isoleucine [cytosol] + Na+ [cytosol]. Iso-Leucine Transport by B0At3, encoded by CLTRN and SLC6A18. Closed in the default model.
- citrulline [extracellular] + isoleucine [cytosol] -> citrulline [cytosol] + isoleucine [extracellular]. transport of citrulline and isoleucine (cytosol to extracellular), encoded by SLC7A9 and SLC7A6 and SLC3A1. PMID 14770309, 14770310. Closed in the default model.
- lysine [cytosol] -> lysine [peroxisome]. transport of lysine (cytosol to peroxisome), encoded by PXMP2. PMID 19352492. PXMP2 forms a non-selective pore in the peroxisomal membrane; Pxmp2-/- mice keep part of this permeability (PMID:19352492)
- lysine [cytosol] <-> lysine [nucleus]. transport of lysine (cytosol to nucleus), no gene assigned.
- Na+ [extracellular] + threonine [cytosol] + tryptophan [extracellular] -> Na+ [cytosol] + threonine [extracellular] + tryptophan [cytosol]. transport of threonine and tryptophan (cytosol to extracellular), encoded by SLC7A5. PMID 14770309, 14770310.
- homoserine [cytosol] + Na+ [extracellular] + threonine [extracellular] -> homoserine [extracellular] + Na+ [cytosol] + threonine [cytosol]. transport of homoserine and threonine (cytosol to extracellular), no gene assigned. PMID 14770309, 14770310.
- Na+ [extracellular] + threonine [cytosol] + tyrosine [extracellular] -> Na+ [cytosol] + threonine [extracellular] + tyrosine [cytosol]. transport of threonine and tyrosine (cytosol to extracellular), no gene assigned. PMID 14770309, 14770310.
- chloride [extracellular] + 2 Na+ [extracellular] + threonine [extracellular] -> chloride [cytosol] + 2 Na+ [cytosol] + threonine [cytosol]. Transport of L-Threonine by Atb0 Transporter, encoded by SLC6A14. PMID 18195088. Closed in the default model.
- Na+ [extracellular] + threonine [cytosol] + valine [extracellular] -> Na+ [cytosol] + threonine [extracellular] + valine [cytosol]. transport of threonine and valine (cytosol to extracellular), no gene assigned. PMID 14770309, 14770310.
- valine [cytosol] <-> valine [mitochondria]. Valine Reversible Mitochondrial Transport, no gene assigned. PMID 11004451.
- valine [cytosol] <-> valine [extracellular]. transport of valine (cytosol to extracellular), encoded by (SLC7A8 and SLC3A2) or SLC7A5 or SLC36A1 or SLC43A1 or SLC7A7 or SLC43A2. PMID 12930836, 16288981, 911815, 10049700, 10574970, 11389679, 11557028, 11564694, 12824232, 14574404.
- Na+ [extracellular] + valine [extracellular] -> Na+ [cytosol] + valine [cytosol]. transport of valine (cytosol to extracellular), encoded by SLC6A15 or SLC6A19. PMID 12930836, 17322374.
- H+ [inner mitochondria] + valine [cytosol] -> H+ [mitochondria] + valine [mitochondria]. transport of valine (cytosol to mitochondria), no gene assigned.
- tryptophan [cytosol] + valine [extracellular] <-> tryptophan [extracellular] + valine [cytosol]. transport of tryptophan and valine (cytosol to extracellular), encoded by SLC7A5. PMID 14770309, 14770310.
- tryptophan [cytosol] <-> tryptophan [extracellular]. transport of tryptophan (cytosol to extracellular), encoded by (SLC7A8 and SLC3A2) or SLC7A5 or SLC16A10 or SLC36A1 or SLC43A1 or SLC7A7 or SLC43A2. PMID 12930836, 16288981, 911815, 10049700, 10574970, 11389679, 11557028, 11564694, 12824232, 14574404.
- Na+ [extracellular] + tryptophan [extracellular] -> Na+ [cytosol] + tryptophan [cytosol]. transport of tryptophan (cytosol to extracellular), encoded by SLC6A19. Closed in the default model.
- tryptophan [cytosol] + tyrosine [extracellular] <-> tryptophan [extracellular] + tyrosine [cytosol]. transport of tryptophan and tyrosine (cytosol to extracellular), encoded by SLC7A5. PMID 14770309, 14770310.
- Na+ [extracellular] + tryptophan [extracellular] + tyrosine [cytosol] -> Na+ [cytosol] + tryptophan [cytosol] + tyrosine [extracellular]. transport of tryptophan and tyrosine (cytosol to extracellular), encoded by SLC7A5. PMID 14770309, 14770310.
- Na+ [extracellular] + tryptophan [cytosol] + tyrosine [extracellular] -> Na+ [cytosol] + tryptophan [extracellular] + tyrosine [cytosol]. transport of tryptophan and tyrosine (cytosol to extracellular), no gene assigned. PMID 14770309, 14770310.
- Na+ [extracellular] + tryptophan [extracellular] + valine [cytosol] -> Na+ [cytosol] + tryptophan [cytosol] + valine [extracellular]. transport of tryptophan and valine (cytosol to extracellular), encoded by SLC7A5. PMID 14770309, 14770310.
- Na+ [extracellular] + tryptophan [cytosol] + valine [extracellular] -> Na+ [cytosol] + tryptophan [extracellular] + valine [cytosol]. transport of tryptophan and valine (cytosol to extracellular), no gene assigned. PMID 14770309, 14770310.
- chloride [extracellular] + 2 Na+ [extracellular] + tryptophan [extracellular] -> chloride [cytosol] + 2 Na+ [cytosol] + tryptophan [cytosol]. Transport of L-Tryptophan by Atb0 Transporter, encoded by SLC6A14. PMID 18195088. Closed in the default model.
- 3-hydroxy-L-kynurenine [extracellular] + tryptophan [cytosol] <-> 3-hydroxy-L-kynurenine [cytosol] + tryptophan [extracellular]. Transport of 3-Hydroxy-L-Kynurenine, encoded by SLC7A5.
- chloride [extracellular] + Na+ [extracellular] + tryptophan [extracellular] -> chloride [cytosol] + Na+ [cytosol] + tryptophan [cytosol]. Tyrptophan Transport by B0At3, encoded by CLTRN and SLC6A18. Closed in the default model.
- tyrosine [cytosol] + valine [extracellular] <-> tyrosine [extracellular] + valine [cytosol]. transport of tyrosine and valine (cytosol to extracellular), encoded by SLC7A5. PMID 14770309, 14770310.
- Na+ [extracellular] + tyrosine [extracellular] + valine [cytosol] -> Na+ [cytosol] + tyrosine [cytosol] + valine [extracellular]. transport of tyrosine and valine (cytosol to extracellular), no gene assigned. PMID 14770309, 14770310.
- homoserine [cytosol] + Na+ [extracellular] + valine [extracellular] -> homoserine [extracellular] + Na+ [cytosol] + valine [cytosol]. transport of homoserine and valine (cytosol to extracellular), no gene assigned. PMID 14770309, 14770310.
- methionine [extracellular] + Na+ [extracellular] + valine [cytosol] -> methionine [cytosol] + Na+ [cytosol] + valine [extracellular]. transport of methionine and valine (cytosol to extracellular), encoded by SLC7A5. PMID 14770309, 14770310.
- chloride [extracellular] + 2 Na+ [extracellular] + valine [extracellular] -> chloride [cytosol] + 2 Na+ [cytosol] + valine [cytosol]. transport of chloride and valine (cytosol to extracellular), encoded by SLC6A14. Closed in the default model.
- chloride [extracellular] + Na+ [extracellular] + valine [extracellular] -> chloride [cytosol] + Na+ [cytosol] + valine [cytosol]. Valine Transport by B0At3, encoded by CLTRN and SLC6A18. Closed in the default model.
- chloride [extracellular] + 2 Na+ [extracellular] + tyrosine [extracellular] -> chloride [cytosol] + 2 Na+ [cytosol] + tyrosine [cytosol]. Transport of L-Tyrosine by Atb0 Transporter, encoded by SLC6A14. PMID 18195088. Closed in the default model.
- chloride [extracellular] + Na+ [extracellular] + tyrosine [extracellular] -> chloride [cytosol] + Na+ [cytosol] + tyrosine [cytosol]. Tyrosine Transport by B0At3, encoded by CLTRN and SLC6A18. Closed in the default model.
- citrulline [extracellular] + threonine [cytosol] -> citrulline [cytosol] + threonine [extracellular]. transport of citrulline and threonine (cytosol to extracellular), encoded by SLC7A9 and SLC7A6 and SLC3A1. PMID 14770309, 14770310. Closed in the default model.
- glutamate [extracellular] + Na+ [extracellular] + proline [cytosol] -> glutamate [cytosol] + Na+ [cytosol] + proline [extracellular]. Glutamate Intake by System Asct-1 Transporter, no gene assigned. PMID 14502423, 11824937. ISBN:9780121533502 chapter 10, pages 389-391
- cystine [extracellular] + glutamate [cytosol] -> cystine [cytosol] + glutamate [extracellular]. transport of cystine and glutamate (cytosol to extracellular), encoded by SLC7A11 and SLC3A2. PMID 14770309, 14770310.
- glutamate [extracellular] + H+ [extracellular] + K+ [cytosol] + 3 Na+ [extracellular] -> glutamate [cytosol] + H+ [cytosol] + K+ [extracellular] + 3 Na+ [cytosol]. transport of glutamate (cytosol to extracellular), encoded by SLC1A3 or SLC1A6 or SLC1A1 or SLC1A2 or SLC1A7. PMID 14530974.
- glutamate [cytosol] + H+ [cytosol] -> glutamate [mitochondria] + H+ [mitochondria]. transport of glutamate (cytosol to mitochondria), encoded by SLC25A22 or SLC25A18. PMID 14598172, 8132483.
- ATP [cytosol] + glutamate [cytosol] + H2O [cytosol] -> ADP [cytosol] + glutamate [extracellular] + H+ [cytosol] + Pi [cytosol]. transport of glutamate (cytosol to extracellular), encoded by SLC17A6 or SLC17A7 or SLC17A8.
- glutamate [extracellular] + Na+ [extracellular] -> glutamate [cytosol] + Na+ [cytosol]. transport of glutamate (cytosol to extracellular), encoded by SLC1A3 or SLC1A6 or SLC1A1 or SLC1A2 or SLC1A7. PMID 10823827.
- glutamate [cytosol] <-> glutamate [endoplasmic reticulum]. transport of glutamate (cytosol to endoplasmic reticulum), no gene assigned.
- glutamate [cytosol] + orotate [extracellular] -> glutamate [extracellular] + orotate [cytosol]. Orotate-Glutamate Antiport (EC 3.1.1.31), encoded by SLC22A7. Closed in the default model.
- chloride [extracellular] + glutamate [extracellular] + Na+ [extracellular] -> chloride [cytosol] + glutamate [cytosol] + Na+ [cytosol]. Glutamate Transport by B0At3, encoded by CLTRN and SLC6A18. Closed in the default model.
- orotate [cytosol] <-> orotate [extracellular]. transport of orotate (cytosol to extracellular), no gene assigned. PMID 7419607.
- H+ [extracellular] + orotate [extracellular] -> H+ [cytosol] + orotate [cytosol]. Orotate Transporter, no gene assigned. PMID 21749716.
- H+ [extracellular] + proline [extracellular] -> H+ [cytosol] + proline [cytosol]. transport of proline (cytosol to extracellular), encoded by SLC36A1 or SLC36A4 or SLC36A3 or SLC36A2. PMID 12748860.
- chloride [extracellular] + 2 Na+ [extracellular] + proline [extracellular] -> chloride [cytosol] + 2 Na+ [cytosol] + proline [cytosol]. Transport of L-Proline by the Apical Imino Amino Acid Transporters, encoded by CLTRN and SLC6A20. PMID 19657969, 15632147, 18195088, 18400692. Closed in the default model.
- 2 Na+ [extracellular] + proline [extracellular] -> 2 Na+ [cytosol] + proline [cytosol]. transport of proline (cytosol to extracellular), encoded by SLC6A7. Closed in the default model.
- chloride [extracellular] + Na+ [extracellular] + proline [extracellular] -> chloride [cytosol] + Na+ [cytosol] + proline [cytosol]. transport of chloride and proline (cytosol to extracellular), encoded by SLC6A7. Closed in the default model.
- H+ [cytosol] + ornithine [mitochondria] -> H+ [mitochondria] + ornithine [cytosol]. transport of ornithine (cytosol to mitochondria), encoded by SLC25A15 or SLC25A2. PMID 14598172, 8132483.
- H+ [cytosol] + lysine [mitochondria] -> H+ [mitochondria] + lysine [cytosol]. transport of lysine (cytosol to mitochondria), encoded by SLC25A15 or SLC25A2. PMID 14598172, 8132483.
- homoserine [cytosol] + lysine [extracellular] -> homoserine [extracellular] + lysine [cytosol]. transport of homoserine and lysine (cytosol to extracellular), encoded by SLC7A9 and SLC7A6 and SLC3A1. PMID 14770309, 14770310. Closed in the default model.
- lysine [extracellular] + Na+ [extracellular] -> lysine [cytosol] + Na+ [cytosol]. transport of lysine (cytosol to extracellular), encoded by SLC22A5.
- chloride [extracellular] + lysine [extracellular] + 2 Na+ [extracellular] -> chloride [cytosol] + lysine [cytosol] + 2 Na+ [cytosol]. transport of chloride and lysine (cytosol to extracellular), encoded by SLC6A14. Closed in the default model.
- chloride [extracellular] + 2 Na+ [extracellular] + phenylalanine [extracellular] -> chloride [cytosol] + 2 Na+ [cytosol] + phenylalanine [cytosol]. Transport of L-Phenylalanine by Atb0 Transporter, encoded by SLC6A14. PMID 18195088. Closed in the default model.
- arginine [cytosol] + H+ [extracellular] + phenylalanine [extracellular] -> arginine [extracellular] + H+ [cytosol] + phenylalanine [cytosol]. Transport of Phenylalanine by Y+Lat1 Or Y+Lat2 with Symport of H, encoded by (SLC7A6 and SLC3A2) or (SLC7A7 and SLC3A2). PMID 11546643, 18195088.
- chloride [extracellular] + Na+ [extracellular] + phenylalanine [extracellular] -> chloride [cytosol] + Na+ [cytosol] + phenylalanine [cytosol]. Phenylalanine Transport by B0At3, encoded by CLTRN and SLC6A18. Closed in the default model.
- citrulline [extracellular] + homoserine [cytosol] -> citrulline [cytosol] + homoserine [extracellular]. transport of citrulline and homoserine (cytosol to extracellular), encoded by SLC7A9 and SLC7A6 and SLC3A1. PMID 14770309, 14770310. Closed in the default model.
- arginine [cytosol] + H+ [extracellular] + methionine [extracellular] -> arginine [extracellular] + H+ [cytosol] + methionine [cytosol]. Transport of Methionine by Y+Lat1 Or Y+Lat2 with Symporter of H, encoded by (SLC7A6 and SLC3A2) or (SLC7A7 and SLC3A2). PMID 11546643, 18195088.
- chloride [extracellular] + methionine [extracellular] + 2 Na+ [extracellular] -> chloride [cytosol] + methionine [cytosol] + 2 Na+ [cytosol]. transport of chloride and methionine (cytosol to extracellular), encoded by SLC6A14. Closed in the default model.
- chloride [extracellular] + methionine [extracellular] + Na+ [extracellular] -> chloride [cytosol] + methionine [cytosol] + Na+ [cytosol]. Methionine Transport by B0At3, encoded by CLTRN and SLC6A18. Closed in the default model.
- homoserine [mitochondria] <-> homoserine [cytosol]. Transport of L-Homoserine, Mitochondrial, no gene assigned.
- putrescine [extracellular] <-> putrescine [cytosol]. Diffusion of Putriscine into the Endothelial Cells, no gene assigned. PMID 9505881, 11564949.
- putrescine [cytosol] <-> putrescine [mitochondria]. transport of putrescine (cytosol to mitochondria), no gene assigned. PMID 1526979.
- chloride [extracellular] + histidine [extracellular] + 2 Na+ [extracellular] -> chloride [cytosol] + histidine [cytosol] + 2 Na+ [cytosol]. transport of chloride and histidine (cytosol to extracellular), encoded by SLC6A14. Closed in the default model.
- chloride [extracellular] + glutamine [extracellular] + 2 Na+ [extracellular] -> chloride [cytosol] + glutamine [cytosol] + 2 Na+ [cytosol]. Transport of L-Glutamine by Atb0 Transporter, encoded by SLC6A14. PMID 18195088. Closed in the default model.
- cysteine [extracellular] + Na+ [extracellular] -> cysteine [cytosol] + Na+ [cytosol]. transport of cysteine (cytosol to extracellular), encoded by SLC6A15 or SLC1A5 or SLC1A4 or SLC38A4 or SLC6A19. PMID 12845534, 10823827, 11452978, 15632147.
- chloride [extracellular] + cysteine [extracellular] + 2 Na+ [extracellular] -> chloride [cytosol] + cysteine [cytosol] + 2 Na+ [cytosol]. transport of chloride and cysteine (cytosol to extracellular), encoded by SLC6A14. Closed in the default model.
- chloride [extracellular] + cysteine [extracellular] + Na+ [extracellular] -> chloride [cytosol] + cysteine [cytosol] + Na+ [cytosol]. Cysteine Transport by B0At3, encoded by CLTRN and SLC6A18. Closed in the default model.
- alanine [extracellular] + H+ [extracellular] -> alanine [cytosol] + H+ [cytosol]. transport of alanine (cytosol to extracellular), encoded by SLC36A1 or SLC36A4 or SLC36A3 or SLC36A2. PMID 12748860.
- alanine [extracellular] + Na+ [extracellular] + trans-4-hydroxy-L-proline [cytosol] -> alanine [cytosol] + Na+ [cytosol] + trans-4-hydroxy-L-proline [extracellular]. Transport of Hydroxy-Proline, encoded by SLC1A4. PMID 14502423, 17475673.
- chloride [extracellular] + 2 Na+ [extracellular] + trans-4-hydroxy-L-proline [extracellular] -> chloride [cytosol] + 2 Na+ [cytosol] + trans-4-hydroxy-L-proline [cytosol]. transport of trans-4-hydroxy-L-proline (cytosol to extracellular), encoded by CLTRN and SLC6A20. PMID 19657969, 15632147, 18195088, 18400692, 19184091. Closed in the default model.
- trans-4-hydroxy-L-proline [extracellular] <-> trans-4-hydroxy-L-proline [mitochondria]. Transport of Trans-4-Hydroxy-L-Proline, no gene assigned.
- alanine [extracellular] + chloride [extracellular] + 2 Na+ [extracellular] -> alanine [cytosol] + chloride [cytosol] + 2 Na+ [cytosol]. transport of alanine and chloride (cytosol to extracellular), encoded by SLC6A14. Closed in the default model.
- alanine [extracellular] + H+ [cytosol] + Na+ [extracellular] -> alanine [cytosol] + H+ [extracellular] + Na+ [cytosol]. transport of alanine (cytosol to extracellular), encoded by SLC38A5.
- alanine [extracellular] + chloride [extracellular] + Na+ [extracellular] -> alanine [cytosol] + chloride [cytosol] + Na+ [cytosol]. Alanine Transport by B0At3, encoded by CLTRN and SLC6A18. Closed in the default model.
- chloride [extracellular] -> chloride [cytosol]. transport of chloride (cytosol to extracellular), encoded by SLC26A7 or SLC26A9. PMID 12811560. Closed in the default model.
- chloride [extracellular] + Na+ [extracellular] -> chloride [cytosol] + Na+ [cytosol]. transport of chloride (cytosol to extracellular), encoded by SLC12A3. Closed in the default model.
- chloride [extracellular] + HCO3- [cytosol] -> chloride [cytosol] + HCO3- [extracellular]. transport of chloride (cytosol to extracellular), encoded by SLC4A1 or SLC26A4 or SLC26A3 or SLC4A9 or SLC4A3 or SLC4A2.
- arachidonate [extracellular] + GSH [cytosol] + HCO3- [cytosol] <-> arachidonate [cytosol] + GSH [extracellular] + HCO3- [extracellular]. transport of arachidonate and GSH (cytosol to extracellular), no gene assigned. PMID 11076394, 11076396, 14579113.
- arachidonate [cytosol] <-> arachidonate [endoplasmic reticulum]. Intracellular Transport, no gene assigned.
- arachidonate [cytosol] + L-carnitine [endoplasmic reticulum] <-> arachidonate [endoplasmic reticulum] + L-carnitine [cytosol]. Utilized Transport, no gene assigned. PMID 17466261.
- H+ [extracellular] + L-carnitine [cytosol] -> H+ [cytosol] + L-carnitine [extracellular]. L-Carnitine Outward Transport (H+ Antiport), encoded by SLC22A4. PMID 12883891. Closed in the default model.
- L-carnitine [cytosol] <-> L-carnitine [extracellular]. transport of L-carnitine (cytosol to extracellular), encoded by SLC22A4 or SLC22A5.
- L-carnitine [extracellular] + Na+ [extracellular] -> L-carnitine [cytosol] + Na+ [cytosol]. transport of L-carnitine (cytosol to extracellular), encoded by SLC22A16 or SLC22A15 or SLC22A5.
- butyryl-CoA [mitochondria] + L-carnitine [cytosol] <-> butyryl-CoA [cytosol] + L-carnitine [mitochondria]. transport of butyryl-CoA and L-carnitine (cytosol to mitochondria), encoded by OXSM or SLC33A1 or ESCO2. PMID 14598172, 6361812, 8132483.
- butyryl-CoA [cytosol] -> butyryl-CoA [mitochondria]. transport of butyryl-CoA (cytosol to mitochondria), no gene assigned.
- L-carnitine [mitochondria] + palmitolate [cytosol] <-> L-carnitine [cytosol] + palmitolate [mitochondria]. Transport of Hexadecenoate (N-C16:1) via Carnitine Antiport, Mitochondrial (EC 2.7.1.91), no gene assigned. PMID 22041191.
- L-carnitine [cytosol] + L-palmitoylcarnitine [peroxisome] <-> L-carnitine [peroxisome] + L-palmitoylcarnitine [cytosol]. Facilitated Diffusion, no gene assigned. PMID 14598172, 1735445, 18406340, 1988962, 2351134, 2355017, 6361812, 7892212, 8132483.
- L-carnitine [cytosol] <-> L-carnitine [peroxisome]. transport of L-carnitine (cytosol to peroxisome), encoded by SLC22A5. PMID 10460205, 1296165, 16288981, 17466261, 2199597, 6219439, 6361812, 8353366.
- butyryl-CoA + L-carnitine <-> CoA + O-butanoylcarnitine in the peroxisome. Esterification of Butyrylcoa to Butyrylcarnitine for Transport, encoded by CROT. PMID 11356164, 15492013.
- O-butanoylcarnitine [peroxisome] <-> O-butanoylcarnitine [cytosol]. Transport of Bytyrylcarnitine from Peroxisomes, encoded by SLC25A20. PMID 11257506.
- O-butanoylcarnitine [cytosol] <-> O-butanoylcarnitine [mitochondria]. Transport of Bytyrylcarnitine into Mitochondrial Matrix, encoded by SLC25A20. PMID 11257506.
- O-butanoylcarnitine [extracellular] <-> O-butanoylcarnitine [cytosol]. Transport of Butyryl Carnitine (EC 1.1.1.62), no gene assigned. PMID 19720082.
- hexanoyl-CoA + L-carnitine <-> CoA + Hexanoyl Carnitine in the peroxisome. Esterification of Of Hexanoylcoa for Transport into Cytosol, encoded by CROT. PMID 15492013.
- Hexanoyl Carnitine [peroxisome] <-> Hexanoyl Carnitine [cytosol]. Transport of Hexanoylcarnitine into Cytosol, encoded by SLC25A20. PMID 11257506.
- Hexanoyl Carnitine [extracellular] <-> Hexanoyl Carnitine [cytosol]. Transport of Hexanoyl Carnitine, no gene assigned. PMID 19720082.
- L-palmitoylcarnitine [cytosol] + Na+ [cytosol] -> L-palmitoylcarnitine [extracellular] + Na+ [extracellular]. Transport of L-Palmitoylcarnitine, encoded by SLC22A5.
- L-palmitoylcarnitine [extracellular] <-> L-palmitoylcarnitine [cytosol]. Transport of L-Palmitoylcarnitine, no gene assigned.
- L-carnitine [cytosol] + linoleic-carnitine [peroxisome] -> L-carnitine [peroxisome] + linoleic-carnitine [cytosol]. Facilitated Diffusion, no gene assigned. PMID 14598172, 1735445, 18406340, 1988962, 2351134, 2355017, 6361812, 7892212, 8132483.
- linoleic-carnitine [cytosol] + Na+ [cytosol] <-> linoleic-carnitine [extracellular] + Na+ [extracellular]. Transport of Linoleyl Carnitine, Sodium Symport (EC 3.1.1.4), no gene assigned.
- linoleic-carnitine [cytosol] <-> linoleic-carnitine [extracellular]. Transport of Linoleyl Carnitine, Diffusion, no gene assigned.
- arachidonyl-carnitine [peroxisome] + L-carnitine [cytosol] -> arachidonyl-carnitine [cytosol] + L-carnitine [peroxisome]. Facilitated Diffusion, no gene assigned. PMID 14598172, 1735445, 18406340, 1988962, 2351134, 2355017, 6361812, 7892212, 8132483.
- L-carnitine [endoplasmic reticulum] + palmitate [cytosol] <-> L-carnitine [cytosol] + palmitate [endoplasmic reticulum]. Utilized Transport, no gene assigned. PMID 17466261.
- L-carnitine [endoplasmic reticulum] + oleate [cytosol] <-> L-carnitine [cytosol] + oleate [endoplasmic reticulum]. Utilized Transport, no gene assigned. PMID 17466261.
- L-carnitine [endoplasmic reticulum] + stearidonic acid [cytosol] <-> L-carnitine [cytosol] + stearidonic acid [endoplasmic reticulum]. Utilized Transport, no gene assigned. PMID 17466261.
- L-carnitine [endoplasmic reticulum] + linoleate [cytosol] <-> L-carnitine [cytosol] + linoleate [endoplasmic reticulum]. Utilized Transport, no gene assigned. PMID 17466261.
- gamma-linolenate [endoplasmic reticulum] + L-carnitine [cytosol] -> gamma-linolenate [cytosol] + L-carnitine [endoplasmic reticulum]. Utilized Transport, no gene assigned. PMID 17466261.
- ATP [cytosol] + gamma-linolenate [cytosol] + H2O [cytosol] -> ADP [cytosol] + gamma-linolenate [extracellular] + H+ [cytosol] + Pi [cytosol]. transport of gamma-linolenate (cytosol to extracellular), encoded by ABCA1. PMID 16858612.
- gamma-linolenate [extracellular] -> gamma-linolenate [cytosol]. transport of gamma-linolenate (cytosol to extracellular), encoded by SLC27A6 or FABP3 or SLC27A1 or CD36 or SLC27A3 or FABP2 or FABP1 or FABP7 or FABP5 or SLC27A4 or FABP6 or FABP4 or FABP12 or FABP9. PMID 12883891, 12856180, 11023036, 1554704, 18021224, 4553030, 793184, 8725559, 8781017, 12739169.
- L-carnitine [endoplasmic reticulum] + palmitolate [cytosol] <-> L-carnitine [cytosol] + palmitolate [endoplasmic reticulum]. Utilized Transport, no gene assigned. PMID 17466261.
- L-carnitine [cytosol] + linolenate [endoplasmic reticulum] -> L-carnitine [endoplasmic reticulum] + linolenate [cytosol]. Utilized Transport, no gene assigned. PMID 17466261.
- L-carnitine [cytosol] <-> L-carnitine [endoplasmic reticulum]. transport of L-carnitine (cytosol to endoplasmic reticulum), encoded by SLC22A5. PMID 10460205, 1296165, 16288981, 17466261, 2199597, 6219439, 6361812, 8353366.
- ATP [cytosol] + H2O [cytosol] + linolenate [cytosol] -> ADP [cytosol] + H+ [cytosol] + linolenate [extracellular] + Pi [cytosol]. transport of linolenate (cytosol to extracellular), no gene assigned. PMID 16858612.
- linolenate [extracellular] -> linolenate [cytosol]. transport of linolenate (cytosol to extracellular), encoded by SLC27A6 or FABP3 or SLC27A1 or CD36 or SLC27A3 or FABP2 or FABP1 or FABP7 or FABP5 or SLC27A4 or FABP6 or FABP4 or FABP12 or FABP9. PMID 12883891, 12856180, 11023036, 1554704, 18021224, 4553030, 793184, 8725559, 8781017, 12739169.
- dihomo-gamma-linolenate [endoplasmic reticulum] + L-carnitine [cytosol] -> dihomo-gamma-linolenate [cytosol] + L-carnitine [endoplasmic reticulum]. Utilized Transport, no gene assigned. PMID 17466261.
- ATP [cytosol] + dihomo-gamma-linolenate [cytosol] + H2O [cytosol] -> ADP [cytosol] + dihomo-gamma-linolenate [extracellular] + H+ [cytosol] + Pi [cytosol]. transport of dihomo-gamma-linolenate (cytosol to extracellular), encoded by ABCA1. PMID 16858612, 24653705, 9831619, 5555776, 23104810.
- dihomo-gamma-linolenate [extracellular] -> dihomo-gamma-linolenate [cytosol]. transport of dihomo-gamma-linolenate (cytosol to extracellular), encoded by SLC27A6 or FABP3 or SLC27A1 or CD36 or SLC27A3 or FABP2 or FABP1 or FABP7 or FABP5 or SLC27A4 or FABP6 or FABP4 or FABP12 or FABP9. PMID 12856180, 12883891, 11023036, 1554704, 18021224, 4553030, 793184, 8725559, 8781017, 12739169.
- L-carnitine [cytosol] -> L-carnitine [mitochondria]. transport of L-carnitine (cytosol to mitochondria), encoded by SLC25A20. PMID 10460205, 1296165, 16288981, 17466261, 2199597, 6219439, 6361812, 8353366.
- L-carnitine [extracellular] + palmitolate [cytosol] <-> L-carnitine [cytosol] + palmitolate [extracellular]. Transport of Hexadecenoate (N-C16:1) via Carnitine Antiport (EC 2.7.8.27), no gene assigned. PMID 22041191.
- palmitolate [extracellular] -> palmitolate [cytosol]. transport of palmitolate (cytosol to extracellular), encoded by SLC27A6 or FABP3 or SLC27A1 or CD36 or SLC27A3 or FABP2 or FABP1 or FABP7 or FABP5 or SLC27A4 or FABP6 or FABP4 or FABP12 or FABP9. PMID 12856180, 12883891, 11023036, 1554704, 18021224, 4553030, 793184, 8725559, 8781017, 12739169.
- ATP [cytosol] + H2O [cytosol] + palmitolate [cytosol] -> ADP [cytosol] + H+ [cytosol] + palmitolate [extracellular] + Pi [cytosol]. transport of palmitolate (cytosol to extracellular), no gene assigned. PMID 16858612.
- palmitate [endoplasmic reticulum] -> palmitate [cytosol]. Palmitate Er Export, no gene assigned.
- ATP [cytosol] + H2O [cytosol] + palmitate [cytosol] -> ADP [cytosol] + H+ [cytosol] + palmitate [extracellular] + Pi [cytosol]. transport of palmitate (cytosol to extracellular), encoded by ABCA1. PMID 16858612.
- palmitate [extracellular] -> palmitate [cytosol]. transport of palmitate (cytosol to extracellular), encoded by SLC27A6 or FABP3 or SLC27A1 or CD36 or SLC27A3 or FABP2 or FABP1 or FABP7 or FABP5 or SLC27A4 or FABP6 or FABP4 or FABP12 or FABP9. PMID 12883891, 12856180, 11023036, 1554704, 18021224, 4553030, 793184, 8725559, 8781017, 12739169.
- ATP [cytosol] + H2O [cytosol] + palmitate [cytosol] -> ADP [cytosol] + H+ [cytosol] + palmitate [peroxisome] + Pi [cytosol]. ATP-Binding Cassette (ABC) Tcdb:3.A.1.203.3, encoded by ABCD1. PMID 18619829.
- palmitate [peroxisome] -> palmitate [cytosol]. transport of palmitate (cytosol to peroxisome), no gene assigned.
- ATP [cytosol] + CoA [cytosol] + palmitate [extracellular] -> AMP [cytosol] + palmitoyl-CoA [cytosol] + PPi [cytosol]. Transport of Hexadecanoate, encoded by SLC27A4. PMID 10518211, 20086080, 12856180, 26635907.
- palmitoyl-CoA [cytosol] <-> palmitoyl-CoA [peroxisome]. Fatty Acid Intracellular Transport, no gene assigned.
- ATP [cytosol] + H2O [cytosol] + palmitoyl-CoA [cytosol] -> ADP [cytosol] + H+ [cytosol] + palmitoyl-CoA [peroxisome] + Pi [cytosol]. transport of palmitoyl-CoA (cytosol to peroxisome), encoded by IDH3G or PDZD4 or ABCD1 or SRPK3 or BCAP31. PMID 18619829.
- 2 palmitoyl-CoA [cytosol] -> 2 palmitoyl-CoA [endoplasmic reticulum]. transport of palmitoyl-CoA, encoded by FABP1. PMID 9555061, 18511927, 9054409, 9082452, 19019918. https://doi.org/doi:10.7282/T3VX0GPX Closed in the default model.
- Na+ [extracellular] + palmitate [extracellular] -> Na+ [cytosol] + palmitate [cytosol]. transport of palmitate (cytosol to extracellular) (EC 6.2.1.-), encoded by SLC27A6 or SLC27A1 or SLC27A3 or SLC27A4.
- chloride [extracellular] + L-carnitine [extracellular] + 2 Na+ [extracellular] -> chloride [cytosol] + L-carnitine [cytosol] + 2 Na+ [cytosol]. Carnitine Transport by Atb0, encoded by SLC6A14. Closed in the default model.
- arachidonate [cytosol] + ATP [cytosol] + H2O [cytosol] -> ADP [cytosol] + arachidonate [extracellular] + H+ [cytosol] + Pi [cytosol]. transport of arachidonate (cytosol to extracellular), encoded by ABCA1. PMID 16858612.
- arachidonate [extracellular] -> arachidonate [cytosol]. transport of arachidonate (cytosol to extracellular), encoded by SLC27A6 or FABP3 or SLC27A1 or CD36 or SLC27A3 or FABP2 or FABP1 or FABP7 or FABP5 or SLC27A4 or FABP6 or FABP4 or FABP12 or FABP9. PMID 12883891, 12856180, 11023036, 1554704, 18021224, 4553030, 793184, 8725559, 8781017, 12739169.
- arachidonate [cytosol] <-> arachidonate [nucleus]. transport of arachidonate (cytosol to nucleus), no gene assigned.
- arachidonate [cytosol] + ATP [cytosol] + H2O [cytosol] -> ADP [cytosol] + arachidonate [peroxisome] + H+ [cytosol] + Pi [cytosol]. ATP-Binding Cassette (ABC) Tcdb:3.A.1.203.3, encoded by ABCD1. PMID 18619829.
- arachidonate [extracellular] + glutathionyl-leukotriene C4 [cytosol] + HCO3- [cytosol] -> arachidonate [cytosol] + glutathionyl-leukotriene C4 [extracellular] + HCO3- [extracellular]. transport of arachidonate (cytosol to extracellular), encoded by SLCO1B1. PMID 14579113, 11076396. Closed in the default model.
- GSH [cytosol] + HCO3- [cytosol] + leukotriene F4 [extracellular] <-> GSH [extracellular] + HCO3- [extracellular] + leukotriene F4 [cytosol]. transport of GSH and leukotriene F4 (cytosol to extracellular), no gene assigned. PMID 11076394, 11076396, 14579113.
- HCO3- [extracellular] + PEP [cytosol] <-> HCO3- [cytosol] + PEP [extracellular]. Transport of Phosphoenolpyruvate (EC 1.5.1.2), no gene assigned.
- HCO3- [cytosol] + taurocholate [extracellular] -> HCO3- [extracellular] + taurocholate [cytosol]. transport of taurocholate (cytosol to extracellular), encoded by SLCO1A2 or SLCO4A1 or SLCO1B3 or SLCO1B1.
- 3alpha,12alpha-dihydroxy-5beta-cholanate [cytosol] + HCO3- [extracellular] <-> 3alpha,12alpha-dihydroxy-5beta-cholanate [extracellular] + HCO3- [cytosol]. Transport of Deoxycholate, Antiport with Bicarbonate, no gene assigned. PMID 9334206.
- glutathionyl-leukotriene C4 [cytosol] + HCO3- [cytosol] + noradrenaline [extracellular] -> glutathionyl-leukotriene C4 [extracellular] + HCO3- [extracellular] + noradrenaline [cytosol]. transport of glutathionyl-leukotriene C4 (cytosol to extracellular), encoded by SLCO1A2 or SLCO1B3. PMID 14579113. Closed in the default model.
- HCO3- [extracellular] + taurodeoxycholate [cytosol] <-> HCO3- [cytosol] + taurodeoxycholate [extracellular]. Transport of Taurodeoxycholate, Antiport with Bicarbonate, no gene assigned. PMID 9334206.
- HCO3- [cytosol] + noradrenaline [extracellular] + S-glutathionyl-2-4-dinitrobenzene [cytosol] -> HCO3- [extracellular] + noradrenaline [cytosol] + S-glutathionyl-2-4-dinitrobenzene [extracellular]. transport of noradrenaline (cytosol to extracellular), encoded by SLCO1A2 or SLCO1B3. PMID 14579113. Closed in the default model.
- 5beta-cholestane-3alpha,7alpha,12alpha,24s,25-pentol [cytosol] + HCO3- [extracellular] <-> 5beta-cholestane-3alpha,7alpha,12alpha,24s,25-pentol [extracellular] + HCO3- [cytosol]. transport of 5beta-cholestane-3alpha,7alpha,12alpha,2... (cytosol to extracellular), no gene assigned. PMID 9334206.
- HCO3- [cytosol] + noradrenaline [extracellular] + S-glutathionyl-ethacrynic acid [cytosol] -> HCO3- [extracellular] + noradrenaline [cytosol] + S-glutathionyl-ethacrynic acid [extracellular]. transport of noradrenaline (cytosol to extracellular), encoded by SLCO1A2 or SLCO1B3. PMID 14579113. Closed in the default model.
- HCO3- [extracellular] + malonate [cytosol] <-> HCO3- [cytosol] + malonate [extracellular]. Malonate Transport, Antiport with Bicarbonate, no gene assigned. PMID 3627105.
- glutathionyl-leukotriene C4 [cytosol] + HCO3- [cytosol] + serotonin [extracellular] -> glutathionyl-leukotriene C4 [extracellular] + HCO3- [extracellular] + serotonin [cytosol]. transport of glutathionyl-leukotriene C4 (cytosol to extracellular), encoded by SLCO1A2 or SLCO1B3. PMID 14579113. Closed in the default model.
- serotonin [cytosol] <-> serotonin [extracellular]. transport of serotonin (cytosol to extracellular), encoded by SLC22A2 or SLC22A3 or SLC29A4 or SLC22A1. PMID 12883891.
- HCO3- [cytosol] + serotonin [extracellular] + S-glutathionyl-2-4-dinitrobenzene [cytosol] -> HCO3- [extracellular] + serotonin [cytosol] + S-glutathionyl-2-4-dinitrobenzene [extracellular]. transport of serotonin (cytosol to extracellular), encoded by SLCO1A2 or SLCO1B3. PMID 14579113. Closed in the default model.
- H+ [extracellular] + serotonin [extracellular] <-> H+ [cytosol] + serotonin [cytosol]. Serotonin Transport by Ent4, encoded by SLC29A4.
- HCO3- [cytosol] + serotonin [extracellular] + S-glutathionyl-ethacrynic acid [cytosol] -> HCO3- [extracellular] + serotonin [cytosol] + S-glutathionyl-ethacrynic acid [extracellular]. transport of serotonin (cytosol to extracellular), encoded by SLCO1A2 or SLCO1B3. PMID 14579113. Closed in the default model.
- GSH [cytosol] + HCO3- [cytosol] + serotonin [extracellular] -> GSH [extracellular] + HCO3- [extracellular] + serotonin [cytosol]. transport of GSH and serotonin (cytosol to extracellular), encoded by SLCO1A2 and SLCO1B3. PMID 14579113. Closed in the default model.
- 2 K+ [cytosol] + 2 Na+ [extracellular] + serotonin [extracellular] -> 2 K+ [extracellular] + 2 Na+ [cytosol] + serotonin [cytosol]. transport of serotonin (cytosol to extracellular), encoded by SLC6A4. Closed in the default model.
- Na+ [extracellular] + serotonin [extracellular] -> Na+ [cytosol] + serotonin [cytosol]. transport of serotonin (cytosol to extracellular), no gene assigned.
- acetylcholine [extracellular] + glutathionyl-leukotriene C4 [cytosol] + HCO3- [cytosol] -> acetylcholine [cytosol] + glutathionyl-leukotriene C4 [extracellular] + HCO3- [extracellular]. transport of acetylcholine (cytosol to extracellular), encoded by SLCO1A2 or SLCO1B3. PMID 14579113. Closed in the default model.
- acetylcholine [cytosol] -> acetylcholine [extracellular]. transport of acetylcholine (cytosol to extracellular), encoded by SLC22A2 or SLC22A3 or SLC22A1. PMID 12883891. Closed in the default model.
- acetylcholine [extracellular] + HCO3- [cytosol] + S-glutathionyl-2-4-dinitrobenzene [cytosol] -> acetylcholine [cytosol] + HCO3- [extracellular] + S-glutathionyl-2-4-dinitrobenzene [extracellular]. transport of acetylcholine (cytosol to extracellular), encoded by SLCO1B3. PMID 14579113. Closed in the default model.

Subsystem: Transport reactions